SRR9219933.asm1 (Gibbons-Lab/2021_microbiome_course_data): Starch and sucrose metabolism
Organism: an organism or community that the file does not name
12 reactions and 11 genes.
The model file names no subsystems; reactions are grouped by the subsystem or pathway that their identifiers have in BiGG, VMH, KEGG or MetaCyc, so a group may be only a fragment of its pathway.

1. Beta-glucosidase, EC 3.2.1.21, 3.2.1.74
   Cellobiose + H2O <-> 2 D-Glucose  (cytosol)
   Genes: k141_15_36 or k141_15_40

2. Maltose 6  phosphate glucosidase, EC 3.2.1.122
   H2O + Maltose 6'-phosphate <-> D-Glucose 6-phosphate + D-Glucose  (cytosol)

3. FFSD_2
   H2O + Sucrose 6-phosphate -> Beta-D-fructose + D-Glucose 6-phosphate  (cytosol)
   Genes: k141_46_1220

4. Glycogen synthase  ADPGlc   4 units
   4 ADPglucose -> 4 ADP + Glycogen 4 units linear glucan + 4 H+  (cytosol)

5. 1 4 alpha glucan branching enzyme  glyg4n   bglyg4n
   Glycogen 4 units linear glucan -> Branching glycogen 4 units  (cytosol)
   Genes: k141_46_653

6. Glycogen debranching enzyme  bglyg4n   glyg4n
   Branching glycogen 4 units -> Glycogen 4 units linear glucan  (cytosol)
   Genes: k141_46_672

7. Isoamylase
   Branching glycogen 4 units + H2O -> Maltotetraose  (cytosol)
   Genes: k141_46_672

8. RXN-12960
   ATP + Maltose <-> ADP + H+ + Alpha-maltose 1-phosphate  (cytosol)
   Genes: k141_24_6

9. Maltosyltransferase  4 units specific
   2 Alpha-maltose 1-phosphate -> Glycogen 4 units linear glucan + 2 Phosphate  (cytosol)
   Genes: k141_45_103

10. Alpha glucosidase, EC 3.2.1.20
   H2O + Maltose -> 2 D-Glucose  (cytosol)
   Genes: k141_41_5 or k141_41_7

11. MNXR86162
   Maltose + Phosphate -> H2O + Maltose 6'-phosphate  (cytosol)
   Genes: k141_27_49

12. PGMT_2
   Beta D Glucose 1 phosphate -> D-Glucose 6-phosphate  (cytosol)
   Genes: k141_46_979